iOpol_ita (iAMB-RWTH-Aachen/Opol-GSMM): Transport, ER
Organism: an organism or community that the file does not name
15 reactions.
The model file names no subsystems; reactions are grouped by the subsystem or pathway that their identifiers have in BiGG, VMH, KEGG or MetaCyc, so a group may be only a fragment of its pathway.

1. Glucose transport into ER (GLCter)
   D-Glucose [cytosol] <=> D-Glucose [endoplasmic reticulum]

2. (GlcNAc)2(Man)5(PP-Dol)1 Transport, ER (M4MPDOLter)
   (alpha-D-Mannosyl)4-beta-D-mannosyl-diacetylchitobiosyldiphosphodolichol [cytosol] <=> (alpha-D-Mannosyl)4-beta-D-mannosyl-diacetylchitobiosyldiphosphodolichol [endoplasmic reticulum]

3. mannose efflux from endoplasmic reticulum (MANter)
   D-Mannose [endoplasmic reticulum] => D-Mannose [cytosol]

4. Sphingosine transport, ER (SPHS1Pter)
   sphingosine 1-phosphate [cytosol] <=> sphingosine 1-phosphate [endoplasmic reticulum]

5. NADH transport into ER (NADHter)
   NADH [cytosol] <=> NADH [endoplasmic reticulum]

6. NAD transport into ER (NADter)
   NAD+ [cytosol] <=> NAD+ [endoplasmic reticulum]

7. NADPH transport into ER (NADPHter)
   NADPH [cytosol] <=> NADPH [endoplasmic reticulum]

8. NADP transport into ER (NADPter)
   NADP [cytosol] <=> NADP [endoplasmic reticulum]

9. D-glucosaminylphosphatidylinositol flipping to ER (GPAILter)
   D-glucosaminylphosphatidylinositol [cytosol] => D-glucosaminylphosphatidylinositol [endoplasmic reticulum]

10. Diacylglycerol transport into ER (12DGRter)
   1,2-Diacylglycerol, yeast-specific [cytosol] <=> 1,2-Diacylglycerol, yeast-specific [endoplasmic reticulum]

11. Phosphatidylethanolamine transport into ER (PEter)
   phosphatidylethanolamine, yeast-specific [cytosol] <=> phosphatidylethanolamine, yeast-specific [endoplasmic reticulum]

12. Phosphatidate transport into ER (PAter)
   Phosphatidate, yeast-specific [cytosol] <=> Phosphatidate, yeast-specific [endoplasmic reticulum]

13. Dolichol transport, ER (DOLter)
   Dolichol [cytosol] <=> Dolichol [endoplasmic reticulum]

14. dolichol phosphate endoplasmic reticular transport via proton symport (DOLPt2er)
   H+ [cytosol] + Dolichyl phosphate [cytosol] <=> Dolichyl phosphate [endoplasmic reticulum] + H+ [endoplasmic reticulum]

15. mannan endoplasmic reticulum transport via diffusion (MANNANter)
   Mannan [cytosol] <=> Mannan [endoplasmic reticulum]